AGORA 1.03 Shigella dysenteriae Sd197: Others
Organism: Shigella dysenteriae Sd197
4 reactions and 4 genes.

reaction | equation | compartment | EC | gene rule | PMID
CRNCDH: Carnityl-CoA dehydratse | L-Carnitinyl-CoA <-> crotonobetainyl-CoA + Water | cytosol | 4.2.1.149 | g.231.peg.5111 | -
DHBS: 2,3-dihydroxybenzoate adenylate synthase | 2,3-Dihydroxybenzoate + ATP + proton -> (2,3-Dihydroxybenzoyl)adenylate + Diphosphate | cytosol | 2.7.7.58 | g.231.peg.5064 | -
PRODTHLOX: NADPH protein-disulfide oxidoreductase | Nicotinamide adenine dinucleotide phosphate + Protein dithiol <-> proton + Nicotinamide adenine dinucleotide phosphate - reduced + Protein disulfide | cytosol | - | g.231.peg.4102 | -
TRDOXOX: Peptide-methionine thioredoxin-disulfide S-oxidoreductase | Water + Peptide-L-methionine + Oxidized thioredoxin <-> Peptide-L-methionine (R)-S-oxide + Reduced thioredoxin | cytosol | - | g.231.peg.458 | -